Pentose phosphate pathway in Micrococcus luteus (strain ATCC 4698 / DSM 20030 / JCM 1464 / NBRC 3333 / NCIMB 9278 / NCTC 2665 / VKM Ac-2230)
Subsystem of Path2Models BMID000000140451, a genome-scale metabolic model of Micrococcus luteus (strain ATCC 4698 / DSM 20030 / JCM 1464 / NBRC 3333 / NCIMB 9278 / NCTC 2665 / VKM Ac-2230). It holds 21 reactions and 35 genes.
The model assigns no subsystems; reactions are grouped by the KEGG pathway of their KEGG reaction, so a group may be only a fragment of its pathway. Arrows are two-way because the pipeline did not curate directions.

1. D-fructose-1,6-bisphosphate D-glyceraldehyde-3-phosphate-lyase (glycerone-phosphate-forming), EC 4.1.2.13
   D-fructofuranose 1,6-bisphosphate(4-) <-> D-glyceraldehyde 3-phosphate + glycerone phosphate  (intracellular)
   Genes: Mlut_02060 or Mlut_18420 or MetaCyc_GHH6_206_MONOMER or MetaCyc_GHH6_1839_MONOMER

2. 2-deoxy-D-ribose-5-phosphate acetaldehyde-lyase (D-glyceraldehyde-3-phosphate-forming), EC 4.1.2.4
   D-glyceraldehyde 3-phosphate + acetaldehyde <-> 2-deoxy-D-ribofuranose 5-phosphate(2-)  (intracellular)
   Genes: Mlut_05590 or MetaCyc_GHH6_558_MONOMER

3. 2-deoxy-D-ribose 1-phosphate 1,5-phosphomutase, EC 5.4.2.7
   2-deoxy-alpha-D-ribose 1-phosphate(2-) <-> 2-deoxy-D-ribofuranose 5-phosphate(2-)  (intracellular)
   Genes: MetaCyc_GHH6_559_MONOMER

4. Sedoheptulose-7-phosphate:D-glyceraldehyde-3-phosphate glycolaldehyde transferase, EC 2.2.1.1
   sedoheptulose 7-phosphate(2-) + D-glyceraldehyde 3-phosphate <-> D-xylulose 5-phosphate(2-) + D-ribose 5-phosphate  (intracellular)
   Genes: Mlut_11430 or MetaCyc_GHH6_1140_MONOMER

5. ATP:D-ribose-5-phosphate diphosphotransferase, EC 2.7.6.1
   H(+) + AMP + 5-phosphoribosyl diphosphate <-> ATP + D-ribose 5-phosphate  (intracellular)
   Genes: Mlut_05480 or MetaCyc_GHH6_547_MONOMER

6. D-ribose-5-phosphate aldose-ketose-isomerase, EC 5.3.1.20, 5.3.1.6
   D-ribulose 5-phosphate(2-) <-> D-ribose 5-phosphate  (intracellular)
   Genes: Mlut_09810 or MetaCyc_GHH6_979_MONOMER

7. D-Ribose 1,5-phosphomutase, EC 5.4.2.2, 5.4.2.7
   alpha-D-ribose 1-phosphate(2-) <-> D-ribose 5-phosphate  (intracellular)
   Genes: Mlut_01060

8. D-Ribulose-5-phosphate 3-epimerase, EC 5.1.3.1
   D-xylulose 5-phosphate(2-) <-> D-ribulose 5-phosphate(2-)  (intracellular)
   Genes: Mlut_10820 or MetaCyc_GHH6_1080_MONOMER

9. 6-phospho-D-gluconate:NADP+ 2-oxidoreductase (decarboxylating), EC 1.1.1.-, 1.1.1.44
   CO(2) + D-ribulose 5-phosphate(2-) + NADPH <-> 6-phosphonatooxy-D-gluconate + NADP(+)  (intracellular)
   Genes: Mlut_09430 or MetaCyc_GHH6_941_MONOMER

10. 6-Phospho-D-glucono-1,5-lactone lactonohydrolase, EC 3.1.1.31
   H2O + 6-O-phosphono-D-glucono-1,5-lactone <-> H(+) + 6-phosphonatooxy-D-gluconate  (intracellular)
   Genes: MetaCyc_GHH6_1137_MONOMER

11. D-glucose-6-phosphate:NADP+ 1-oxidoreductase, EC 1.1.1.49
   H(+) + 6-O-phosphono-D-glucono-1,5-lactone + NADPH <-> NADP(+) + beta-D-glucose 6-phosphate(2-)  (intracellular)
   Genes: Mlut_11400 or Mlut_17870 or MetaCyc_GHH6_1784_MONOMER or MetaCyc_GHH6_1137_MONOMER

12. alpha-D-Glucose 6-phosphate ketol-isomerase, EC 5.1.3.15, 5.3.1.9
   alpha-D-glucose 6-phosphate(2-) <-> beta-D-glucose 6-phosphate(2-)  (intracellular)
   Genes: Mlut_11410

13. D-gluconate:NADP+ 2-oxidoreductase, EC 1.1.1.215
   H(+) + 2-dehydro-D-gluconate + NADPH <-> D-gluconate + NADP(+)  (intracellular)
   Genes: MetaCyc_GHH6_150_MONOMER

14. D-Glucono-1,5-lactone lactonohydrolase, EC 3.1.1.17
   H2O + D-glucono-1,5-lactone <-> H(+) + D-gluconate  (intracellular)
   Genes: MetaCyc_GHH6_204_MONOMER

15. D-glyceraldehyde 3-phosphate:NADP+ oxidoreductase, EC 1.2.1.9
   H2O + NADP(+) + D-glyceraldehyde 3-phosphate <-> 2 H(+) + 3-phospho-D-glycerate + NADPH  (intracellular)
   Genes: MetaCyc_GHH6_951_MONOMER

16. D-Fructose 6-phosphate:D-glyceraldehyde-3-phosphate glycolaldehyde transferase, EC 2.2.1.1
   D-xylulose 5-phosphate(2-) + D-erythrose 4-phosphate(2-) <-> D-glyceraldehyde 3-phosphate + beta-D-fructofuranose 6-phosphate(2-)  (intracellular)
   Genes: Mlut_11430 or MetaCyc_GHH6_1140_MONOMER

17. sedoheptulose-7-phosphate:D-glyceraldehyde-3-phosphate glyceronetransferase, EC 2.2.1.2
   D-erythrose 4-phosphate(2-) + beta-D-fructofuranose 6-phosphate(2-) <-> sedoheptulose 7-phosphate(2-) + D-glyceraldehyde 3-phosphate  (intracellular)
   Genes: Mlut_11420 or MetaCyc_GHH6_1139_MONOMER

18. ATP:D-fructose-6-phosphate 1-phosphotransferase, EC 2.7.1.11
   H(+) + D-fructofuranose 1,6-bisphosphate(4-) + ADP <-> ATP + beta-D-fructofuranose 6-phosphate(2-)  (intracellular)
   Genes: Mlut_17370 or Mlut_05200 or MetaCyc_GHH6_1734_MONOMER

19. D-Fructose-1,6-bisphosphate 1-phosphohydrolase, EC 3.1.3.11
   H2O + D-fructofuranose 1,6-bisphosphate(4-) <-> beta-D-fructofuranose 6-phosphate(2-) + phosphate  (intracellular)
   Genes: Mlut_05200 or Mlut_17370 or MetaCyc_GHH6_438_MONOMER or MetaCyc_GHH6_519_MONOMER or MetaCyc_GHH6_594_MONOMER

20. alpha-D-Glucose 6-phosphate ketol-isomerase, EC 5.3.1.9
   beta-D-fructofuranose 6-phosphate(2-) <-> alpha-D-glucose 6-phosphate(2-)  (intracellular)
   Genes: Mlut_11410 or MetaCyc_GHH6_1138_MONOMER

21. ADP:D-fructose-6-phosphate 1-phosphotransferase, EC 2.7.1.146
   H(+) + AMP + D-fructofuranose 1,6-bisphosphate(4-) <-> ADP + beta-D-fructofuranose 6-phosphate(2-)  (intracellular)
   Genes: Mlut_05200 or Mlut_17370

Genes: Mlut_02060, Mlut_18420, MetaCyc_GHH6_206_MONOMER, MetaCyc_GHH6_1839_MONOMER, Mlut_17370, Mlut_05200, MetaCyc_GHH6_1734_MONOMER, MetaCyc_GHH6_438_MONOMER, MetaCyc_GHH6_519_MONOMER, MetaCyc_GHH6_594_MONOMER, Mlut_11410, MetaCyc_GHH6_1138_MONOMER, Mlut_05590, MetaCyc_GHH6_558_MONOMER, Mlut_05480, MetaCyc_GHH6_547_MONOMER, Mlut_11430, MetaCyc_GHH6_1140_MONOMER, Mlut_09810, MetaCyc_GHH6_979_MONOMER, Mlut_10820, MetaCyc_GHH6_1080_MONOMER, Mlut_09430, MetaCyc_GHH6_941_MONOMER, Mlut_11400, Mlut_17870, MetaCyc_GHH6_1784_MONOMER, MetaCyc_GHH6_1137_MONOMER, Mlut_11420, MetaCyc_GHH6_1139_MONOMER, Mlut_01060, MetaCyc_GHH6_559_MONOMER, MetaCyc_GHH6_150_MONOMER, MetaCyc_GHH6_204_MONOMER, MetaCyc_GHH6_951_MONOMER